Cardiolipin Biosynthesis CL(16:1(9Z)/18:2(9Z,12Z)/18:2(9Z,12Z)/22:6(4Z,7Z,10Z,13Z,16Z,19Z)) (SMP0027756, PW028633)

Organism: Homo sapiens
Category: Metabolic

Description
Cardiolipin (CL) is an important component of the inner mitochondrial membrane where it constitutes about 20% of the total lipid composition. It is essential for the optimal function of numerous enzymes that are involved in mitochondrial energy metabolism. (Wikipedia) Cardiolipin biosynthesis occurs mainly in the mitochondria, but there also exists an alternative synthesis route for CDP-diacylglycerol that takes place in the endoplasmic reticulum. This second route may supplement this pathway. All membrane-localized enzymes are coloured dark green in the image. First, dihydroxyacetone phosphate (or glycerone phosphate) from glycolysis is used by the cytosolic enzyme glycerol-3-phosphate dehydrogenase [NAD(+)] to synthesize sn-glycerol 3-phosphate. Second, the mitochondrial outer membrane enzyme glycerol-3-phosphate acyltransferase esterifies an acyl-group to the sn-1 position of sn-glycerol 3-phosphate to form 1-acyl-sn-glycerol 3-phosphate (lysophosphatidic acid or LPA). Third, the enzyme 1-acyl-sn-glycerol-3-phosphate acyltransferase converts LPA into phosphatidic acid (PA or 1,2-diacyl-sn-glycerol 3-phosphate) by esterifying an acyl-group to the sn-2 position of the glycerol backbone. PA is then transferred to the inner mitochondrial membrane to continue cardiolipin synthesis. Fourth, magnesium-dependent phosphatidate cytidylyltransferase catalyzes the conversion of PA into CDP-diacylglycerol. Fifth, CDP-diacylglycerol--glycerol-3-phosphate 3-phosphatidyltransferase synthesizes phosphatidylglycerophosphate (PGP). Sixth, phosphatidylglycerophosphatase and protein-tyrosine phosphatase dephosphorylates PGP to form phosphatidylglycerol (PG). Last, cardiolipin synthase catalyzes the synthesis of cardiolipin by transferring a phosphatidyl group from a second CDP-diacylglycerol to PG. It requires a divalent metal cation cofactor.

Reactions and transport
1. NADH + Dihydroxyacetone phosphate + Hydrogen Ion => NAD + Glycerol 3-phosphate; catalyst: Glycerol-3-phosphate dehydrogenase [NAD(+)], cytoplasmic (GPD1)
2. Palmitoleyl-CoA + Glycerol 3-phosphate => Coenzyme A + LPA(16:1(9Z)/0:0); catalyst: Glycerol-3-phosphate acyltransferase 1, mitochondrial (GPAM)
3. Linoleoyl-CoA + LPA(16:1(9Z)/0:0) => Coenzyme A + PA(16:1(9Z)/18:2(9Z,12Z)); catalyst: 1-acyl-sn-glycerol-3-phosphate acyltransferase epsilon (AGPAT5)
4. PA(16:1(9Z)/18:2(9Z,12Z)) + Cytidine triphosphate => Pyrophosphate + CDP-DG(16:1(9Z)/18:2(9Z,12Z)); catalyst: Phosphatidate cytidylyltransferase 2 (CDS2); EC 2.7.7.41
5. CDP-DG(16:1(9Z)/18:2(9Z,12Z)) + Glycerol 3-phosphate => Cytidine monophosphate + PGP(16:1(9Z)/18:2(9Z,12Z)); catalyst: CDP-diacylglycerol--glycerol-3-phosphate 3-phosphatidyltransferase, mitochondrial (PGS1); EC 2.7.8.5
6. Water + PGP(16:1(9Z)/18:2(9Z,12Z)) => PG(16:1(9Z)/18:2(9Z,12Z)) + Phosphate; catalyst: Phosphatidylglycerophosphatase and protein-tyrosine phosphatase 1 (PTPMT1)
7. PG(16:1(9Z)/18:2(9Z,12Z)) + CDP-DG(18:2(9Z,12Z)/22:6(4Z,7Z,10Z,13Z,16Z,19Z)) => Cytidine monophosphate + CL(16:1(9Z)/18:2(9Z,12Z)/18:2(9Z,12Z)/22:6(4Z,7Z,10Z,13Z,16Z,19Z)); catalyst: Cardiolipin synthase (CRLS1)

Linked pathways
Glycolysis via Dihydroxyacetone phosphate

Proteins
Phosphatidate cytidylyltransferase 2 (CDS2, O95674); Cardiolipin synthase (CRLS1, Q9UJA2); CDP-diacylglycerol--glycerol-3-phosphate 3-phosphatidyltransferase, mitochondrial (PGS1, Q32NB8); Glycerol-3-phosphate acyltransferase 1, mitochondrial (GPAM, Q9HCL2); Glycerol-3-phosphate dehydrogenase [NAD(+)], cytoplasmic (GPD1, P21695); Phosphatidylglycerophosphatase and protein-tyrosine phosphatase 1 (PTPMT1, Q8WUK0); 1-acyl-sn-glycerol-3-phosphate acyltransferase epsilon (AGPAT5, Q9NUQ2)

Metabolites
CDP-DG(16:1(9Z)/18:2(9Z,12Z)); CDP-DG(18:2(9Z,12Z)/22:6(4Z,7Z,10Z,13Z,16Z,19Z)); CL(16:1(9Z)/18:2(9Z,12Z)/18:2(9Z,12Z)/22:6(4Z,7Z,10Z,13Z,16Z,19Z)); Coenzyme A; Cytidine monophosphate; Cytidine triphosphate; Dihydroxyacetone phosphate; Glycerol 3-phosphate; Hydrogen Ion; LPA(16:1(9Z)/0:0); Linoleoyl-CoA; NAD; NADH; PA(16:1(9Z)/18:2(9Z,12Z)); PG(16:1(9Z)/18:2(9Z,12Z)); PGP(16:1(9Z)/18:2(9Z,12Z)); Palmitoleyl-CoA; Phosphate; Pyrophosphate; Water

References
PMID 16678169, PMID 21173190, PMID 22409430, PMID 18238778, PMID 16460752, PMID 24549054, PMID 7772607, PMID 14702039, PMID 17974005